Nostoc-punctiforme (paromita98/RECONSTRUCTION-OF-GENOME-SCALE-METABOLIC-MODEL): heme degradation I
Organism: Nostoc punctiforme
22 reactions and 1 gene.

1. UDPglucuronate beta-D-glucuronosyltransferase(acceptor-unspecific), EC 2.4.1.17
   UDPglucuronate + Estrone <-> UDP + Estrone glucuronide  (cytosol)

2. UDPglucuronate beta-D-glucuronosyltransferase(acceptor-unspecific), EC 2.4.1.17
   2 H+ + 2 UDPglucuronate + Bilirubin -> 2 UDP + Bilirubin-bisglucuronoside  (cytosol)

3. Bilirubin:NAD+ oxidoreductase, EC 1.3.1.24
   NAD + Bilirubin <-> H+ + NADH + Biliverdin  (cytosol)
   Genes: NC_010628_1_4695793_4694855

4. Bilirubin:NADP+ oxidoreductase, EC 1.3.1.24
   NADP + Bilirubin <-> H+ + NADPH + Biliverdin  (cytosol)
   Genes: NC_010628_1_4695793_4694855

5. UDPglucuronate beta-D-glucuronosyltransferase(acceptor-unspecific), EC 2.4.1.17
   UDPglucuronate + Androsterone <-> UDP + Androsterone glucuronide  (cytosol)

6. 17beta-hydroxysteroid UDP-glucuronosyltransferase, EC 2.4.1.17
   UDPglucuronate + Testosterone <-> UDP + Testosterone glucuronide  (cytosol)

7. rxn02078, EC 2.4.1.17
   H+ + UDPglucuronate + Tretin M -> UDP + Retinoyl glucuronide  (cytosol)

8. UDPglucuronate beta-D-glucuronosyltransferase(acceptor-unspecific), EC 2.4.1.17
   UDPglucuronate + Estradiol <-> UDP + Estradiol-17beta 3-glucuronide  (cytosol)

9. UDPglucuronate beta-D-glucuronosyltransferase(acceptor-unspecific), EC 2.4.1.17
   UDPglucuronate + Etiocholan-3alpha-ol-17-one <-> UDP + Etiocholan-3alpha-ol-17-one 3-glucuronide  (cytosol)

10. UDPglucuronate beta-D-glucuronosyltransferase(acceptor-unspecific), EC 2.4.1.17
   UDPglucuronate + 2-Methoxyestrone <-> UDP + 2-Methoxyestrone 3-glucuronide  (cytosol)

11. UDPglucuronate beta-D-glucuronosyltransferase(acceptor-unspecific), EC 2.4.1.17
   UDPglucuronate + 2-Methoxyestradiol-17beta <-> UDP + 2-Methoxy-estradiol-17beta 3-glucuronide  (cytosol)

12. UDPglucuronate beta-D-glucuronosyltransferase(acceptor-unspecific), EC 2.4.1.17
   UDPglucuronate + Estriol <-> UDP + 16-Glucuronide-estriol  (cytosol)

13. UDP-glucuronate beta-D-glucuronosyltransferase, EC 2.4.1.17
   UDPglucuronate + Trichloroethanol <-> UDP + Urochloralic acid  (cytosol)

14. rxn11787, EC 2.4.1.17
   UDPglucuronate + SN-38 <-> UDP + SN-38G  (cytosol)

15. rxn11789, EC 2.4.1.17
   UDPglucuronate + Codeine <-> UDP + Codeine-6-glucuronide  (cytosol)

16. rxn11790, EC 2.4.1.17
   UDPglucuronate + Morphine <-> UDP + Morphine-3-glucuronide  (cytosol)

17. rxn11791, EC 2.4.1.17
   UDPglucuronate + Morphine <-> UDP + Morphine-6-glucuronide  (cytosol)

18. UDPglucuronate beta-D-glucuronosyltransferase (acceptor-unspecific), EC 2.4.1.17
   UDPglucuronate + ROH <-> UDP + Glucuronide  (cytosol)

19. UDP-glucuronate glucuronohydrolase, EC 2.4.1.17
   H2O + UDPglucuronate -> UDP + Glucuronate  (cytosol)

20. UDP-glucuronate glucuronohydrolase, EC 2.4.1.17
   H2O + UDPglucuronate -> UDP + beta-D-Glucuronic acid  (cytosol)

21. R09426, EC 2.4.1.17
   UDPglucuronate + 4-(Methylnitrosamino)-1-(3-pyridyl)-1-butanol <-> UDP + 4-(Methylnitrosamino)-1-(3-pyridyl)-1-butanol glucuronide  (cytosol)

22. R09427, EC 2.4.1.17
   H+ + UDPglucuronate + 4-(Methylnitrosamino)-1-(3-pyridyl)-1-butanol <-> UDP + NNAL-N-glucuronide  (cytosol)